A KEGG organism pathway
Organism: Paraburkholderia sp. DD10 (Prokaryotes > Bacteria > Betaproteobacteria > Paraburkholderia)
Genes are placed on KEGG's reference pathway by orthology. The organism may not use every step.
Only part of this genome's gene assignments is listed here.

## Reactions
- UDP-alpha-D-galactose <=> UDP-glucose. UDP-glucose <=> UDP-alpha-D-galactose (R00291, EC 5.1.3.2). Catalysed by UDP-glucose 4-epimerase: galE (ACOCG7_15730).
- D-Galactonate => 2-Dehydro-3-deoxy-D-galactonate. D-Galactonate <=> 2-Dehydro-3-deoxy-D-galactonate + H2O (R03033, EC 4.2.1.6). Catalysed by galactonate dehydratase: dgoD (ACOCG7_27670).

Name of this pathway: Galactose metabolism - Paraburkholderia sp. DD10
KEGG pathway padd00052
Class: Metabolism > Carbohydrate metabolism
